Nitrogen metabolism in Lactiplantibacillus plantarum WCFS1
Subsystem of Model Exported from COBRA Toolbox (SystemsBioinformatics/pub-data), a genome-scale metabolic model of Lactiplantibacillus plantarum WCFS1. It holds 3 reactions and 5 genes.
The model file names no subsystems; reactions are grouped by the subsystem or pathway that their identifiers have in BiGG, VMH, KEGG or MetaCyc, so a group may be only a fragment of its pathway.

1. 2 nitropropane dioxygenase (NPPDO), EC 1.13.11.32, 1.13.12.16
   2 2 Nitropropane + O2 → 2 Acetone + 2 H + 2 Nitrite  (cytosol)
   Genes: COBRAProtein275

2. nitrate reductase NADH (NITR), EC 1.7.1.1, 1.7.1.2
   H + Nicotinamide adenine dinucleotide reduced + Nitrate → H2O + Nicotinamide adenine dinucleotide + Nitrite  (cytosol)
   Genes: COBRAProtein545 and COBRAProtein546 and COBRAProtein547 and COBRAProtein544

3. nitrate reductase NADPH (NTRARy)
   H + Nicotinamide adenine dinucleotide phosphate reduced + Nitrate → H2O + Nicotinamide adenine dinucleotide phosphate + Nitrite  (cytosol)
   Genes: COBRAProtein545 and COBRAProtein546 and COBRAProtein547 and COBRAProtein544

Genes: COBRAProtein275, COBRAProtein545, COBRAProtein546, COBRAProtein547, COBRAProtein544